One subsystem of SRR9274819.asm1 (Gibbons-Lab/2021_microbiome_course_data), a genome-scale metabolic model of an organism or community that the file does not name: 8 reactions and 8 genes.
The model file names no subsystems; reactions are grouped by the subsystem or pathway that their identifiers have in BiGG, VMH, KEGG or MetaCyc, so a group may be only a fragment of its pathway.

- Choline + NADP+ => Betaine aldehyde + H+ + NADPH in the cytosol. CHOLD3, encoded by k141_23_152 or k141_23_59.
- Betaine aldehyde + H2O + NAD+ => Glycine betaine + 2 H+ + NADH in the cytosol. Betaine-aldehyde dehydrogenase (EC 1.2.1.8), no gene assigned.
- L-2,4-Diaminobutanoate + 2-Oxoglutarate + H+ => L-Aspartate 4-semialdehyde + L-Glutamate in the cytosol. DABAAT (EC 2.6.1.76), encoded by k141_20_14.
- Glycine + H+ + Lipoylprotein S2X => S Aminomethyldihydrolipoylprotein CH6NS2X + CO2 in the cytosol. Glycine-cleavage complex (EC 1.4.4.2), encoded by k141_10_17 or (k141_10_17 and k141_23_105).
- 2-Oxobutanoate + CoA + NAD+ => CO2 + NADH + Propanoyl-CoA in the cytosol. 2-Oxobutanoate dehydrogenase, cytosolic, encoded by k141_23_105 or k141_36_83.
- L-Serine => 2-aminoprop-2-enoate + H2O + H+ in the cytosol. SERDA, encoded by k141_36_139.
- 2-aminoprop-2-enoate + H2O + H+ => Ammonium + Pyruvate in the cytosol. APDH, no gene assigned.
- L-Serine => H+ + Ammonia + Pyruvate in the cytosol. L-serine ammonia-lyase (EC 4.3.1.15, 4.3.1.17, 4.3.1.19), encoded by k141_3_2.

Subsystem: Glycine, serine and threonine metabolism